One subsystem of iTM686_biofuels.sbml3 (SystemsBioinformatics/cbmpy), a genome-scale metabolic model of Synechocystis sp. PCC 6803: 8 reactions and 10 genes.

- L-Glutamine + D-Fructose 6-phosphate -> L-Glutamate + D-Glucosamine 6-phosphate in the cytosol. glutamine-fructose-6-phosphate transaminase (EC 2.6.1.16), encoded by sll0220.
- ATP + L-Glutamate + tRNA (Glu) -> Diphosphate + AMP + L-Glutamyl-tRNA(Glu) in the cytosol. Glutamyl-tRNA synthetase (EC 6.1.1.17), encoded by sll0179.
- D-Glutamate <-> L-Glutamate in the cytosol. glutamate racemase (EC 5.1.1.3), encoded by slr1746.
- ATP + L-Glutamate + L-Cysteine -> ADP + H+ + Phosphate + gamma-L-Glutamyl-L-cysteine in the cytosol. gamma-glutamylcysteine synthetase (EC 6.3.2.2), encoded by slr1269.
- ATP + Glycine + gamma-L-Glutamyl-L-cysteine -> ADP + H+ + Phosphate + Reduced glutathione in the cytosol. glutathione synthetase (EC 6.3.2.3), encoded by slr1238.
- ATP + Ammonium + Xanthosine 5'-phosphate -> 2 H+ + Diphosphate + AMP + GMP in the cytosol. GMP synthase (EC 6.3.4.1), encoded by slr0213.
- ATP + H2O + L-Glutamine + Deamino-NAD+ -> H+ + NAD+ + Diphosphate + L-Glutamate + AMP in the cytosol. NAD synthase (glutamine-hydrolysing) (EC 6.3.5.1), encoded by slr1691.
- ATP + H2O + L-Glutamine + L-Glutamyl-tRNA(Gln) -> ADP + H+ + Phosphate + L-Glutamate + L-Glutaminyl-tRNA(Gln) in the cytosol. glutamyl-tRNA(Gln) amidotransferase (EC 6.3.5.7), encoded by slr0877 and sll1435 and slr0033.

Subsystem: Glutamate metabolism